One subsystem of iMM_madrid (HelikarLab/COMO), a genome-scale metabolic model of Mus musculus: 9 reactions and 36 genes.

reaction | equation | compartment | EC | gene rule | PMID
Microsomal Epoxide Hydrolase | H2O + 9,10-Epoxyoctadecenoic acid (9(10)-EpOME) ⇌ 9,10-Hydroxyoctadec-12(Z)-Enoate | cytosol | 3.3.2.- | Ephx2 | -
RE3413 | 4-Hydroxy-2-Nonenal ⇌ 3,4-Epoxynonanal | cytosol | - | - | -
RE3417C | 1-Hydroperoxy-8-Carboxyoctyl 3,4-Epoxynon-(2E)-Enyl Ether ⇌ 3 H+ + 3,4-Epoxynonanal + Azelaic Acid | cytosol | - | - | -
RE3420C | 1-Hydroperoxy-8-Carboxyoctyl 3,4-Epoxynon-(2E)-Enyl Ether ⇌ 5 H+ + 4-Oxo-2-Nonenal + Azelaic Acid | cytosol | - | - | -
RE2346 | 4-Hydroperoxy-2-Nonenal ⇌ H2O + 4-Oxo-2-Nonenal | cytosol | - | - | -
Linoleate 13S-Lipoxygenase | Oxygen + Linoleate → H+ + 13-L-Hydroperoxylinoleic Acid | cytosol | - | Alox15 or Alox8 | -
RE3411C | H2O + H+ + 13-L-Hydroperoxylinoleic Acid ⇌ 4-Hydroperoxy-2-Nonenal + Nonanoic Acid | cytosol | - | - | -
Unspecific Monooxygenase | Oxygen + H+ + NADPH + Linoleate → H2O + NADP+ + (9Z)-12,13-Epoxyoctadecenoic acid (12(13)-EpOME) | cytosol | - | Cyp2d22 or Cyp3a41b or Cyp3a11 or Cyp3a41a or Cyp3a44 or Cyp3a16 or Cyp2c55 or Cyp2e1 or Cyp2j6 or Cyp19a1 or Cyp1b1 or Cyp2c66 or Cyp2c65 or Cyp2c38 or Cyp2c29 or Cyp2c39 or Cyp1a1 or Cyp1a2 or Cyp4b1 or Cyp2u1 or Cyp3a25 or Cyp3a13 or Cyp3a59 or Cyp3a57 or Cyp2s1 or Cyp4f40 or Cyp4f14 or Cyp4x1 or Cyp4f15 or Cyp2b10 or Cyp2f2 or Cyp2a4 or Cyp2a5 | -
Microsomal Epoxide Hydrolase | H2O + (9Z)-12,13-Epoxyoctadecenoic acid (12(13)-EpOME) ⇌ 12,13-Hydroxyoctadec-9(Z)-Enoate | cytosol | - | Ephx2 | -

Genes: Ephx2, Alox15, Alox8, Cyp2d22, Cyp3a41b, Cyp3a11, Cyp3a41a, Cyp3a44, Cyp3a16, Cyp2c55, Cyp2e1, Cyp2j6, Cyp19a1, Cyp1b1, Cyp2c66, Cyp2c65, Cyp2c38, Cyp2c29, Cyp2c39, Cyp1a1, Cyp1a2, Cyp4b1, Cyp2u1, Cyp3a25, Cyp3a13, Cyp3a59, Cyp3a57, Cyp2s1, Cyp4f40, Cyp4f14, Cyp4x1, Cyp4f15, Cyp2b10, Cyp2f2, Cyp2a4, Cyp2a5

Subsystem: Linoleate metabolism